Cardiolipin Biosynthesis CL(18:1(9Z)/20:3(8Z,11Z,14Z)/20:4(5Z,8Z,11Z,14Z)/20:5(5Z,8Z,11Z,14Z,17Z)) (SMP0085018, PW086036)

Organism: Caenorhabditis elegans
Category: Metabolic

Description
Cardiolipin (CL) is an important component of the inner mitochondrial membrane where it constitutes about 20% of the total lipid composition. It is essential for the optimal function of numerous enzymes that are involved in mitochondrial energy metabolism (Wikipedia). Cardiolipin biosynthesis occurs mainly in the mitochondria, but there also exists an alternative synthesis route for CDP-diacylglycerol that takes place in the endoplasmic reticulum. This second route may supplement this pathway. All membrane-localized enzymes are coloured dark green in the image. First, dihydroxyacetone phosphate (or glycerone phosphate) from glycolysis is used by the cytosolic enzyme glycerol-3-phosphate dehydrogenase [NAD(+)] to synthesize sn-glycerol 3-phosphate. Second, the mitochondrial outer membrane enzyme glycerol-3-phosphate acyltransferase esterifies an acyl-group to the sn-1 position of sn-glycerol 3-phosphate to form 1-acyl-sn-glycerol 3-phosphate (lysophosphatidic acid or LPA). Third, the enzyme 1-acyl-sn-glycerol-3-phosphate acyltransferase converts LPA into phosphatidic acid (PA or 1,2-diacyl-sn-glycerol 3-phosphate) by esterifying an acyl-group to the sn-2 position of the glycerol backbone. PA is then transferred to the inner mitochondrial membrane to continue cardiolipin synthesis. Fourth, magnesium-dependent phosphatidate cytidylyltransferase catalyzes the conversion of PA into CDP-diacylglycerol. Fifth, CDP-diacylglycerol--glycerol-3-phosphate 3-phosphatidyltransferase synthesizes phosphatidylglycerophosphate (PGP). Sixth, phosphatidylglycerophosphatase and protein-tyrosine phosphatase dephosphorylates PGP to form phosphatidylglycerol (PG). Last, cardiolipin synthase catalyzes the synthesis of cardiolipin by transferring a phosphatidyl group from a second CDP-diacylglycerol to PG.

Reactions
1. NADH + Dihydroxyacetone phosphate + Hydrogen Ion => NAD + Glycerol 3-phosphate; enzyme: Glycerol-3-phosphate dehydrogenase [NAD(+)], cytoplasmic (gpdh-2)
2. Oleoyl-CoA + Glycerol 3-phosphate => Coenzyme A + LPA(18:1(9Z)/0:0); enzyme: Probable glycerol-3-phosphate acyltransferase, mitochondrial (acl-6)
3. LPA(18:1(9Z)/0:0) + Dihomo-gamma-Linolenoyl-CoA => Coenzyme A + PA(18:1(9Z)/20:3(8Z,11Z,14Z)); enzyme: Putative 1-acyl-sn-glycerol-3-phosphate acyltransferase acl-1 (acl-1)
4. Transport: PA(18:1(9Z)/20:3(8Z,11Z,14Z)) [Mitochondrial Outer Membrane] => PA(18:1(9Z)/20:3(8Z,11Z,14Z)) [Mitochondrial Inner Membrane]
5. Cytidine triphosphate + PA(18:1(9Z)/20:3(8Z,11Z,14Z)) => CDP-DG(18:1(9Z)/20:3(8Z,11Z,14Z)) + Pyrophosphate; enzyme: Phosphatidate cytidylyltransferase (cdgs-1); EC 2.7.7.41
6. CDP-DG(18:1(9Z)/20:3(8Z,11Z,14Z)) + Glycerol 3-phosphate => Cytidine monophosphate + PGP(18:1(9Z)/20:3(8Z,11Z,14Z)); enzyme: CDP-diacylglycerol--glycerol-3-phosphate 3-phosphatidyltransferase (pgs-1); EC 2.7.8.5
7. Water + PGP(18:1(9Z)/20:3(8Z,11Z,14Z)) => Phosphate + PG(18:1(9Z)/20:3(8Z,11Z,14Z)); enzyme: Uncharacterized protein (F13D11.3)
8. PG(18:1(9Z)/20:3(8Z,11Z,14Z)) + CDP-DG(20:4(5Z,8Z,11Z,14Z)/20:5(5Z,8Z,11Z,14Z,17Z)) => Cytidine monophosphate + CL(18:1(9Z)/20:3(8Z,11Z,14Z)/20:4(5Z,8Z,11Z,14Z)/20:5(5Z,8Z,11Z,14Z,17Z)); enzyme: Probable cardiolipin synthase (CMP-forming) (crls-1)

Linked pathways
Glycolysis via Dihydroxyacetone phosphate

Proteins
Probable glycerol-3-phosphate dehydrogenase 2 (gpdh-2, P34517); Probable cardiolipin synthase (CMP-forming) (crls-1, O01916); Uncharacterized protein (F13D11.3, Q19388); CDP-diacylglycerol--glycerol-3-phosphate 3-phosphatidyltransferase (pgs-1, Q9BL79); Phosphatidate cytidylyltransferase (cdgs-1, P53439); Putative 1-acyl-sn-glycerol-3-phosphate acyltransferase acl-1 (acl-1, Q93841); Probable glycerol-3-phosphate acyltransferase, mitochondrial (acl-6, Q22949)

Metabolites
CDP-DG(18:1(9Z)/20:3(8Z,11Z,14Z)); CDP-DG(20:4(5Z,8Z,11Z,14Z)/20:5(5Z,8Z,11Z,14Z,17Z)); CL(18:1(9Z)/20:3(8Z,11Z,14Z)/20:4(5Z,8Z,11Z,14Z)/20:5(5Z,8Z,11Z,14Z,17Z)); Coenzyme A; Cytidine monophosphate; Cytidine triphosphate; Dihomo-gamma-Linolenoyl-CoA; Dihydroxyacetone phosphate; Glycerol 3-phosphate; Hydrogen Ion; LPA(18:1(9Z)/0:0); NAD; NADH; Oleoyl-CoA; PA(18:1(9Z)/20:3(8Z,11Z,14Z)); PG(18:1(9Z)/20:3(8Z,11Z,14Z)); PGP(18:1(9Z)/20:3(8Z,11Z,14Z)); Phosphate; Pyrophosphate; Water